Valine, leucine and isoleucine degradation in Laribacter hongkongensis HLHK9
Subsystem of EMBL GEMs Laribacter hongkongensis HLHK9, a genome-scale metabolic model of Laribacter hongkongensis HLHK9. It holds 4 reactions and 4 genes.
The model file names no subsystems; reactions are grouped by the subsystem or pathway that their identifiers have in BiGG, VMH, KEGG or MetaCyc, so a group may be only a fragment of its pathway.

1. 3-hydroxyacyl-CoA dehydratase (3-hydroxyisobutyryl-CoA) (mitochondria), EC 4.2.1.17
   H2O + 2-Methylprop-2-enoyl-CoA => (S)-3-Hydroxyisobutyryl-CoA  (cytosol)

2. 2 Methylprop 2 enoyl CoA  2 Methylbut 2 enoyl CoA, EC 4.2.1.17
   H2O + Trans-2-Methylbut-2-enoyl-CoA <=> (S)-3-Hydroxy-2-methylbutyryl-CoA  (cytosol)
   Genes: WP_012695709.1

3. 3 hydroxyacyl CoA dehydrogenase  2 Methylacetoacetyl CoA, EC 1.1.1.35
   Nicotinamide adenine dinucleotide + (S)-3-Hydroxy-2-methylbutyryl-CoA <=> H+ + Nicotinamide adenine dinucleotide - reduced + 2-Methyl-3-acetoacetyl-CoA  (cytosol)
   Genes: WP_012697081.1

4. 2-Methylacetyl-CoA thiolase, EC 2.3.1.9
   Coenzyme A + 2-Methyl-3-acetoacetyl-CoA => Acetyl-CoA + Propanoyl-CoA  (cytosol)
   Genes: WP_012696594.1 or WP_012697082.1